AGORA2 Streptococcus agalactiae BSU92: Peptide metabolism
Organism: Streptococcus agalactiae BSU92
18 reactions and 3 genes.

- L-alanyl-L-aspartate + H2O <-> L-alanine + L-aspartate in the cytosol. Hydrolysis of L-alanyl-L-aspartate (EC 3.4.11.23), encoded by (QOR44_RS04050 or SAG0108_RS115690) or SAG0108_RS113520. MetaNetX MNXR63966.
- L-alanyl-L-glutamine + H2O <-> L-alanine + L-glutamine in the cytosol. Hydrolysis of L-alanyl-L-glutamine (EC 3.4.11.23), encoded by (SAG0108_RS115690 or QOR44_RS04050) or SAG0108_RS113520. MetaNetX MNXR63967.
- L-alanyl-L-glutamate + H2O <-> L-alanine + L-glutamate in the cytosol. Hydrolysis of L-alanyl-L-glutamate (EC 3.4.11.23), encoded by (QOR44_RS04050 or SAG0108_RS115690) or SAG0108_RS113520. MetaNetX MNXR46338.
- L-alanylglycine + H2O <-> L-alanine + Glycine in the cytosol. Hydrolysis of L-alanylglycine (EC 3.4.11.23), encoded by (SAG0108_RS115690 or QOR44_RS04050) or SAG0108_RS113520. MetaNetX MNXR63968.
- L-alanyl-L-histidine + H2O <-> L-alanine + L-histidine in the cytosol. Hydrolysis of L-alanyl-L-histidine (EC 3.4.11.23), encoded by (QOR44_RS04050 or SAG0108_RS115690) or SAG0108_RS113520. MetaNetX MNXR63969.
- L-alanyl-L-leucine + H2O <-> L-alanine + L-leucine in the cytosol. Hydrolysis of L-alanyl-L-leucine (EC 3.4.11.23), encoded by (SAG0108_RS115690 or QOR44_RS04050) or SAG0108_RS113520. MetaNetX MNXR14387.
- L-alanyl-L-threonine + H2O <-> L-alanine + L-threonine in the cytosol. Hydrolysis of L-alanyl-L-threonine (EC 3.4.11.23), encoded by (QOR44_RS04050 or SAG0108_RS115690) or SAG0108_RS113520. MetaNetX MNXR80879.
- H2O + L-methionyl-L-alanine <-> L-alanine + L-methionine in the cytosol. Hydrolysis of L-methionyl-L-alanine (EC 3.4.11.23), encoded by (SAG0108_RS115690 or QOR44_RS04050) or SAG0108_RS113520. MetaNetX MNXR80876.
- Glycyl-L-methionine + H2O <-> Glycine + L-methionine in the cytosol. Hydrolysis of Glycyl-L-methionine (EC 3.4.11.23), encoded by (SAG0108_RS115690 or QOR44_RS04050) or SAG0108_RS113520. MetaNetX MNXR63965.
- Glycyl-L-asparagine + H2O <-> L-asparagine + Glycine in the cytosol. Hydrolysis of Glycyl-L-asparagine (EC 3.4.11.23), encoded by (QOR44_RS04050 or SAG0108_RS115690) or SAG0108_RS113520. MetaNetX MNXR63971.
- Glycyl-L-aspartate + H2O <-> L-aspartate + Glycine in the cytosol. Hydrolysis of Glycyl-L-aspartate (EC 3.4.11.23), encoded by (QOR44_RS04050 or SAG0108_RS115690) or SAG0108_RS113520. MetaNetX MNXR63975.
- Glycyl-L-glutamine + H2O <-> L-glutamine + Glycine in the cytosol. Hydrolysis of Glycyl-L-glutamine (EC 3.4.11.23), encoded by (QOR44_RS04050 or SAG0108_RS115690) or SAG0108_RS113520. MetaNetX MNXR63972.
- Glycyl-L-glutamate + H2O <-> L-glutamate + Glycine in the cytosol. Hydrolysis of Glycyl-L-glutamate (EC 3.4.11.23), encoded by (QOR44_RS04050 or SAG0108_RS115690) or SAG0108_RS113520. MetaNetX MNXR63973.
- Glycylleucine + H2O <-> Glycine + L-leucine in the cytosol. Hydrolysis of Glycylleucine (EC 3.4.11.2), encoded by (SAG0108_RS115690 or QOR44_RS04050) or SAG0108_RS113520. MetaNetX MNXR100349.
- Glycylphenylalanine + H2O <-> Glycine + L-phenylalanine in the cytosol. Hydrolysis of Glycylphenylalanine (EC 3.4.11.2), encoded by (QOR44_RS04050 or SAG0108_RS115690) or SAG0108_RS113520. MetaNetX MNXR100357.
- Glycylproline + H2O <-> Glycine + L-proline in the cytosol. Hydrolysis of Prolylglycine (EC 3.4.13.18), encoded by (QOR44_RS04050 or SAG0108_RS115690) or SAG0108_RS113520. MetaNetX MNXR100360.
- Glycyl-L-tyrosine + H2O <-> Glycine + L-tyrosine in the cytosol. Hydrolysis of Glycyl-L-tyrosine (EC 3.4.11.23), encoded by (QOR44_RS04050 or SAG0108_RS115690) or SAG0108_RS113520. MetaNetX MNXR29607.
- Gly-Cys + H2O -> L-cysteine + Glycine in the cytosol. Gly-Cys aminopeptidase, encoded by (QOR44_RS04050 or SAG0108_RS115690) or SAG0108_RS113520. MetaNetX MNXR29604.

Genes: QOR44_RS04050, SAG0108_RS115690, SAG0108_RS113520